# Cardiolipin Biosynthesis CL(16:0/18:2(9Z,11Z)/i-19:0/i-19:0) (SMP0206460)

Organism: Homo sapiens
Category: Metabolite Pathway / Metabolic

## Summary
Cardiolipin (CL) is an important component of the inner mitochondrial membrane where it constitutes about 20% of the total lipid composition. It is essential for the optimal function of numerous enzymes that are involved in mitochondrial energy metabolism (Wikipedia). Cardiolipin biosynthesis occurs mainly in the mitochondria, but there also exists an alternative synthesis route for CDP-diacylglycerol that takes place in the endoplasmic reticulum. This second route may supplement this pathway. All membrane-localized enzymes are coloured dark green in the image. First, dihydroxyacetone phosphate (or glycerone phosphate) from glycolysis is used by the cytosolic enzyme glycerol-3-phosphate dehydrogenase [NAD(+)] to synthesize sn-glycerol 3-phosphate. Second, the mitochondrial outer membrane enzyme glycerol-3-phosphate acyltransferase esterifies an acyl-group to the sn-1 position of sn-glycerol 3-phosphate to form 1-acyl-sn-glycerol 3-phosphate (lysophosphatidic acid or LPA). Third, the enzyme 1-acyl-sn-glycerol-3-phosphate acyltransferase converts LPA into phosphatidic acid (PA or 1,2-diacyl-sn-glycerol 3-phosphate) by esterifying an acyl-group to the sn-2 position of the glycerol backbone. PA is then transferred to the inner mitochondrial membrane to continue cardiolipin synthesis. Fourth, magnesium-dependent phosphatidate cytidylyltransferase catalyzes the conversion of PA into CDP-diacylglycerol. Fifth, CDP-diacylglycerol--glycerol-3-phosphate 3-phosphatidyltransferase synthesizes phosphatidylglycerophosphate (PGP). Sixth, phosphatidylglycerophosphatase and protein-tyrosine phosphatase dephosphorylates PGP to form phosphatidylglycerol (PG). Last, cardiolipin synthase catalyzes the synthesis of cardiolipin by transferring a phosphatidyl group from a second CDP-diacylglycerol to PG. It requires a divalent metal cation cofactor.

## Reactions among these elements
1. Dihydroxyacetone phosphate + NADH => Glycerol 3-phosphate + NAD; enzyme: Glycerol-3-phosphate dehydrogenase [NAD(+)], cytoplasmic (GPD1)

## Proteins
Glycerol-3-phosphate dehydrogenase [NAD(+)], cytoplasmic (GPD1, P21695); 1-Acyl-sn-glycerol-3-phosphate acyltransferase epsilon (AGPAT5, Q9NUQ2); Phosphatidate cytidylyltransferase 2 (CDS2, O95674); CDP-diacylglycerol--glycerol-3-phosphate 3-phosphatidyltransferase, mitochondrial (PGS1, Q32NB8); Phosphatidylglycerophosphatase and protein-tyrosine phosphatase 1 (PTPMT1, Q8WUK0); Cardiolipin synthase (CRLS1, Q9UJA2); Glycerol-3-phosphate acyltransferase

## Genes in the diagram
GPAM

## Metabolites
(9Z,11Z)-Octadecadienoyl-CoA; CDP-DG(i-19:0/i-19:0); Coenzyme A; Cytidine monophosphate; Cytidine triphosphate; Dihydroxyacetone phosphate; Glycerol 3-phosphate; Hydrogen Ion; LysoPA(16:0/0:0); NAD; NADH; PG(16:0/16:0); Phosphate; Pyrophosphate; Water

## References
PMID 16678169, PMID 21173190, PMID 22409430, PMID 18238778, PMID 16460752, PMID 24549054, PMID 7772607, PMID 14702039, PMID 17974005